Pentose phosphate pathway in Pseudomonas putida KT2440
Subsystem of Pseudomonas_SEED_model (Devlin-Moyer/macaw), a genome-scale metabolic model of Pseudomonas putida KT2440. It holds 16 reactions and 22 genes.
The model file names no subsystems; reactions are grouped by the subsystem or pathway that their identifiers have in BiGG, VMH, KEGG or MetaCyc, so a group may be only a fragment of its pathway.

reaction | equation | compartment | EC | gene rule | PMID
rxn00772_c0: ATP:D-ribose 5-phosphotransferase | ATP + D-Ribose <=> ADP + H+ + ribose-5-phosphate | cytosol_0 | 2.7.1.15 | PP_2458 | -
rxn00777_c0: D ribose 5 phosphate aldose ketose isomerase | ribose-5-phosphate <=> D-Ribulose5-phosphate | cytosol_0 | 5.3.1.6 | PP_5150 | -
rxn01116_c0: D-Ribulose-5-phosphate 3-epimerase | D-Ribulose5-phosphate <=> D-Xylulose5-phosphate | cytosol_0 | 5.1.3.1 | PP_0415 or (PP_0265 or PP_1782) | -
rxn01200_c0: Sedoheptulose 7 phosphate D glyceraldehyde 3 phosphate glycolaldehyde transferase | Glyceraldehyde3-phosphate + Sedoheptulose7-phosphate <=> ribose-5-phosphate + D-Xylulose5-phosphate | cytosol_0 | 2.2.1.1 | PP_4965 or PP_5367 | -
rxn00770_c0: ATP D ribose 5 phosphate diphosphotransferase | ATP + ribose-5-phosphate <=> AMP + H+ + PRPP | cytosol_0 | 2.7.6.1 | PP_0722 | -
rxn08647_c0: ATP R glycerate 2 phosphotransferase | ATP + Glycerate <=> ADP + H+ + 2-Phospho-D-glycerate | cytosol_0 | 2.7.1.-, 2.7.1.165, 2.7.1.31 | PP_5357 | -
rxn01987_c0: Deoxyribokinase | ADP + H+ + deoxyribose-5-phosphate <=> ATP + Thyminose | cytosol_0 | 2.7.1.15 | PP_2458 | -
rxn01975_c0: beta-D-Glucose-6-phosphate:NADP+ 1-oxoreductase | NADP + beta-D-Glucose 6-phosphate <=> NADPH + H+ + 6-phospho-D-glucono-1-5-lactone | cytosol_0 | 1.1.1.49 | PP_4042 or PP_1022 or PP_5351 | -
rxn01476_c0: 6-Phospho-D-glucono-1,5-lactone lactonohydrolase | H2O + 6-phospho-D-glucono-1-5-lactone => H+ + 6-Phospho-D-gluconate | cytosol_0 | 3.1.1.31 | PP_1023 | -
rxn01477_c0: 6 Phospho D gluconate hydro lyase2 dehydro 3 deoxy 6 phospho D gluconate forming | 6-Phospho-D-gluconate => H2O + 2-Keto-3-deoxy-6-phosphogluconate | cytosol_0 | 4.2.1.12 | PP_1010 | -
rxn03884_c0: 2 dehydro 3 deoxy D gluconate 6 phosphate D glyceraldehyde 3 phosphate lyase | 2-Keto-3-deoxy-6-phosphogluconate <=> Pyruvate + Glyceraldehyde3-phosphate | cytosol_0 | 4.1.2.-, 4.1.2.14 | PP_1024 and PP_1024 | -
rxn01333_c0: sedoheptulose 7 phosphate D glyceraldehyde 3 phosphate glyceronetransferase | Glyceraldehyde3-phosphate + Sedoheptulose7-phosphate <=> D-fructose-6-phosphate + D-Erythrose4-phosphate | cytosol_0 | 2.2.1.2 | PP_2168 | -
rxn01115_c0: 6-Phospho-D-gluconate:NADP+ 2-oxidoreductase (decarboxylating) | NADP + 6-Phospho-D-gluconate => NADPH + CO2 + D-Ribulose5-phosphate | cytosol_0 | 1.1.1.351, 1.1.1.44 | PP_4043 | -
rxn01275_c0: ATP:D-Gluconate 6-phosphotransferase | ATP + GLCN <=> ADP + H+ + 6-Phospho-D-gluconate | cytosol_0 | 2.7.1.12 | PP_3416 or PP_3416 | -
rxn01107_c0: D-Glucono-1,5-lactone lactonohydrolase | H2O + Gluconolactone => H+ + GLCN | cytosol_0 | 3.1.1.17 | PP_1170 | -
rxn01279_c0: D-Gluconate:(acceptor) 2-oxidoreductase | FAD + H+ + GLCN <=> 2-Dehydro-D-gluconate + FADH2 | cytosol_0 | 1.1.99.3 | PP_3383 or PP_3384 or PP_3382 | -

Genes: PP_1024, PP_5150, PP_2458, PP_1010, PP_0415, PP_0265, PP_1782, PP_5357, PP_1023, PP_2168, PP_0722, PP_4043, PP_3383, PP_3384, PP_3382, PP_4965, PP_5367, PP_3416, PP_4042, PP_1022, PP_5351, PP_1170